ModelinRefCondition_pgp183_9_12_15_c (bgoli/cbmpy-dev): Photosynthesis
Organism: an organism or community that the file does not name
11 reactions.
The model file names no subsystems; reactions are grouped by the subsystem or pathway that their identifiers have in BiGG, VMH, KEGG or MetaCyc, so a group may be only a fragment of its pathway.

1. Mehler reaction, EC 1.6.3.2
   H+ + 0.5 O2 + NADPH -> H2O + NADP+  (cytosol)

2. photosystem I (ferrocytochrome)
   2 Ferrocytochrome c6 [thylakoid lumen] + 2 Oxidized ferredoxin [cytosol] + 2 Photon [cytosol] -> 2 Ferricytochrome c6 [thylakoid lumen] + 2 Reduced ferredoxin [cytosol]

3. ferredoxin---NADP+ reductase, EC 1.18.1.2
   H+ + NADP+ + 2 Reduced ferredoxin <-> NADPH + 2 Oxidized ferredoxin  (cytosol)

4. photosystem I (plastocyanin)
   2 Plastocyanin(Cu+) [thylakoid lumen] + 2 Oxidized ferredoxin [cytosol] + 2 Photon [cytosol] -> 2 Plastocyanin(Cu2+) [thylakoid lumen] + 2 Reduced ferredoxin [cytosol]

5. Cyclic Electron Flow
   2 H+ [cytosol] + Plastoquinone [thylakoid lumen] + 2 Reduced ferredoxin [cytosol] -> Plastoquinol [thylakoid lumen] + 2 Oxidized ferredoxin [cytosol]

6. cytochrome oxidase bd (plastocianine-8_ 2 protons) (lumen)
   Plastoquinol + 0.5 O2 -> Plastoquinone + H2O  (thylakoid lumen)

7. photosystem II
   2 H+ [cytosol] + Plastoquinone [thylakoid lumen] + H2O [thylakoid lumen] + 2 Photon [cytosol] -> 2 H+ [thylakoid lumen] + Plastoquinol [thylakoid lumen] + 0.5 O2 [thylakoid lumen]

8. cytochrome b6/f complex
   2 H+ [cytosol] + Plastoquinol [thylakoid lumen] + 2 Plastocyanin(Cu2+) [thylakoid lumen] -> 4 H+ [thylakoid lumen] + Plastoquinone [thylakoid lumen] + 2 Plastocyanin(Cu+) [thylakoid lumen]

9. cytochrome c oxidase, synechocystis (2 protons)
   4 H+ [cytosol] + 2 Plastocyanin(Cu+) [thylakoid lumen] + 0.5 O2 [thylakoid lumen] -> 2 H+ [thylakoid lumen] + 2 Plastocyanin(Cu2+) [thylakoid lumen] + H2O [thylakoid lumen]

10. cytochrome b6/f complex
   2 H+ [cytosol] + 2 Ferricytochrome c6 [thylakoid lumen] + Plastoquinol [thylakoid lumen] -> 4 H+ [thylakoid lumen] + 2 Ferrocytochrome c6 [thylakoid lumen] + Plastoquinone [thylakoid lumen]

11. cytochrome c oxidase, synechocystis (2 protons)
   4 H+ [cytosol] + 2 Ferrocytochrome c6 [thylakoid lumen] + 0.5 O2 [thylakoid lumen] -> 2 H+ [thylakoid lumen] + 2 Ferricytochrome c6 [thylakoid lumen] + H2O [thylakoid lumen]